Metabolic pathways - Terrilactibacillus sp. S3-3 (part 3 of 3)
KEGG pathway tei01100
Organism: Terrilactibacillus sp. S3-3 (Prokaryotes > Bacteria > Bacilli > Terrilactibacillus)
The steps and any description are KEGG's general ones. This genome's genes are matched to them by orthology.
Only part of this genome's gene assignments is listed here.

[Further reactions]
Propanoyl-CoA <=> 2-Methylacetoacetyl-CoA. Propanoyl-CoA + Acetyl-CoA <=> CoA + 2-Methylacetoacetyl-CoA (R00927, EC 2.3.1.16). Catalysed by acetyl-CoA acyltransferase: QS257_15945.
L-Glutamate <=> L-Glutamine. L-Glutamine + H2O <=> L-Glutamate + Ammonia (R00256, EC 6.3.5.5). Catalysed by carbamoyl-phosphate synthase small subunit: QS257_13870.
2-Oxoglutaramate <=> 2-Oxoglutarate. 2-Oxoglutaramate + H2O <=> 2-Oxoglutarate + Ammonia (R00269, EC 3.5.1.3). Catalysed by omega-amidase: QS257_05500.
2-Oxoglutarate <=> L-Glutamate. 2 L-Glutamate + NADP+ <=> L-Glutamine + 2-Oxoglutarate + NADPH + H+ (R00114, EC 1.4.1.13). Catalysed by glutamate synthase (NADPH) small chain: QS257_18235.
Acetate <=> Acetyl adenylate. ATP + Acetate <=> Diphosphate + Acetyl adenylate (R00316, EC 6.2.1.1). Catalysed by acetyl-CoA synthetase: QS257_19960.
Acetyl adenylate <=> Acetyl-CoA. Acetyl adenylate + CoA <=> AMP + Acetyl-CoA (R00236, EC 6.2.1.1). Catalysed by acetyl-CoA synthetase: QS257_19960.
Acetaldehyde <=> Acetate. Acetaldehyde + NAD+ + H2O <=> Acetate + NADH + H+ (R00710, EC 1.2.1.3). Catalysed by aldehyde dehydrogenase (NAD+): QS257_04110.
alpha-D-Ribose 1,2-cyclic phosphate 5-phosphate <=> D-Ribose 1,5-bisphosphate. alpha-D-Ribose 1,2-cyclic phosphate 5-phosphate + H2O <=> D-Ribose 1,5-bisphosphate (R10205, EC 3.1.4.55). Catalysed by phosphoribosyl 1,2-cyclic phosphate phosphodiesterase: QS257_03550.
Acetyl phosphate <=> Acetate. Acetyl phosphate + H2O <=> Acetate + Orthophosphate (R00317, EC 3.6.1.7). Catalysed by acylphosphatase: QS257_08515.
Pyruvate <=> Acetyl-CoA. Pyruvate + CoA + NAD+ <=> Acetyl-CoA + CO2 + NADH + H+ (R00209, EC 1.2.1.104). Catalysed by pyruvate dehydrogenase E1 component subunit alpha: pdhA (QS257_14360).
Pyruvate <=> (S)-Lactate. (S)-Lactate + NAD+ <=> Pyruvate + NADH + H+ (R00703, EC 1.1.1.27). Catalysed by L-lactate dehydrogenase: QS257_04210.
D-Alanine <=> O-D-Alanyl-poly(ribitol phosphate). ATP + D-Alanine + Poly(ribitol phosphate) <=> AMP + Diphosphate + O-D-Alanyl-poly(ribitol phosphate) (R02718, EC 6.1.1.13). Catalysed by D-alanine--poly(phosphoribitol) ligase subunit 2: dltC (QS257_14605).
Pyruvate <=> Mercaptopyruvate. Mercaptopyruvate + Thioredoxin <=> Hydrogen sulfide + Pyruvate + Thioredoxin disulfide (R03105, EC 2.8.1.2). Catalysed by thiosulfate/3-mercaptopyruvate sulfurtransferase: QS257_15330.
5'-Methylthioadenosine <=> 5'-S-Methyl-5'-thioinosine. 5'-Methylthioadenosine + H2O <=> 5'-S-Methyl-5'-thioinosine + Ammonia (R09660, EC 3.5.4.31). Catalysed by 5-methylthioadenosine/S-adenosylhomocysteine deaminase: QS257_12345.
(S)-3-Hydroxyisobutyrate <=> (S)-Methylmalonate semialdehyde. (S)-3-Hydroxyisobutyrate + NAD+ <=> (S)-Methylmalonate semialdehyde + NADH + H+ (R05066, EC 1.1.1.31). Catalysed by 3-hydroxyisobutyrate dehydrogenase: QS257_17315.
(S)-Methylmalonate semialdehyde <=> Propanoyl-CoA. (S)-Methylmalonate semialdehyde + CoA + NAD+ <=> Propanoyl-CoA + CO2 + NADH + H+ (R00935, EC 1.2.1.27). Catalysed by malonate-semialdehyde dehydrogenase (acetylating) / methylmalonate-semialdehyde dehydrogenase: QS257_02340.
(S)-Methylmalonate semialdehyde <=> Methylmalonate. (S)-Methylmalonate semialdehyde + NAD+ + H2O <=> Methylmalonate + NADH + H+ (R03869, EC 1.2.1.3). Catalysed by aldehyde dehydrogenase (NAD+): QS257_04110.
2-Phenylacetamide <=> Phenylacetic acid. 2-Phenylacetamide + H2O <=> Phenylacetic acid + Ammonia (R02540, EC 3.5.1.4). Catalysed by amidase: QS257_09925.
GTP <=> Guanosine 3'-diphosphate 5'-triphosphate. ATP + GTP <=> AMP + Guanosine 3'-diphosphate 5'-triphosphate (R00429, EC 2.7.6.5). Catalysed by GTP pyrophosphokinase: QS257_14985.
Guanosine 3'-diphosphate 5'-triphosphate <=> Guanosine 3',5'-bis(diphosphate). Guanosine 3'-diphosphate 5'-triphosphate + H2O <=> Guanosine 3',5'-bis(diphosphate) + Orthophosphate (R03409, EC 3.6.1.11, 3.6.1.40). Catalysed by exopolyphosphatase / guanosine-5'-triphosphate,3'-diphosphate pyrophosphatase: QS257_02750, QS257_02755, QS257_10875.
Folinic acid <=> 5,10-Methenyltetrahydrofolate. ATP + Folinic acid + H+ <=> ADP + Orthophosphate + 5,10-Methenyltetrahydrofolate (R02301, EC 6.3.3.2). Catalysed by 5-formyltetrahydrofolate cyclo-ligase: QS257_09000.
Thiosulfate <=> Sulfite. Thiosulfate + Cyanide ion <=> Sulfite + Thiocyanate (R01931, EC 2.8.1.1). Catalysed by thiosulfate/3-mercaptopyruvate sulfurtransferase: QS257_15330.
Adenosine <=> Adenine. Adenosine + Orthophosphate <=> Adenine + alpha-D-Ribose 1-phosphate (R01561, EC 2.4.2.1). Catalysed by purine-nucleoside/S-methyl-5'-thioadenosine phosphorylase / adenosine deaminase: QS257_13940.
Methanesulfonic acid <=> Sulfite. Methanesulfonic acid + Reduced FMN + Oxygen <=> FMN + Sulfite + H2O + Formaldehyde (R10206, EC 1.14.14.34, 1.14.14.5). Catalysed by FMN reductase: QS257_02720; alkanesulfonate monooxygenase: QS257_12605.
Cob(I)yrinate a,c diamide <=> Adenosyl cobyrinate a,c diamide. Cob(I)yrinate a,c diamide + ATP <=> Adenosyl cobyrinate a,c diamide + Triphosphate (R05220, EC 2.5.1.17). Catalysed by cob(I)alamin adenosyltransferase: QS257_05715.
Hypoxanthine <=> Adenine. Adenine + H2O <=> Hypoxanthine + Ammonia (R01244, EC 3.5.4.2). Catalysed by adenine deaminase: QS257_04215.
3-Methyl-2-oxobutanoic acid <=> [Dihydrolipoyllysine-residue (2-methylpropanoyl)transferase] S-(2-methylpropanoyl)dihydrolipoyllysine. 3-Methyl-2-oxobutanoic acid + Enzyme N6-(lipoyl)lysine <=> [Dihydrolipoyllysine-residue (2-methylpropanoyl)transferase] S-(2-methylpropanoyl)dihydrolipoyllysine + CO2 (R01701, EC 1.2.4.4). Catalysed by 2-oxoisovalerate dehydrogenase E1 component subunit beta: QS257_10055.
2-Oxobutanoate <=> 2-(alpha-Hydroxypropyl)thiamine diphosphate. 2-Oxobutanoate + Thiamin diphosphate <=> 2-(alpha-Hydroxypropyl)thiamine diphosphate + CO2 (R10996, EC 1.2.4.4). Catalysed by 2-oxoisovalerate dehydrogenase E1 component subunit beta: QS257_10055.
2-(alpha-Hydroxypropyl)thiamine diphosphate <=> Enzyme N6-(S-propyldihydrolipoyl)lysine. 2-(alpha-Hydroxypropyl)thiamine diphosphate + Enzyme N6-(lipoyl)lysine <=> Enzyme N6-(S-propyldihydrolipoyl)lysine + Thiamin diphosphate (R10997, EC 1.2.4.4). Catalysed by 2-oxoisovalerate dehydrogenase E1 component subunit beta: QS257_10055.
(S)-3-Methyl-2-oxopentanoic acid <=> [Dihydrolipoyllysine-residue (2-methylpropanoyl)transferase] S-(2-methylbutanoyl)dihydrolipoyllysine. (S)-3-Methyl-2-oxopentanoic acid + Enzyme N6-(lipoyl)lysine <=> [Dihydrolipoyllysine-residue (2-methylpropanoyl)transferase] S-(2-methylbutanoyl)dihydrolipoyllysine + CO2 (R04225, EC 1.2.4.4). Catalysed by 2-oxoisovalerate dehydrogenase E1 component subunit beta: QS257_10055.
D-Fructose <=> D-Fructose 6-phosphate. ATP + D-Fructose <=> ADP + D-Fructose 6-phosphate (R00760, EC 2.7.1.4). Catalysed by fructokinase: QS257_17470.
D-Fructose 1-phosphate <=> D-Fructose 1,6-bisphosphate. ATP + D-Fructose 1-phosphate <=> ADP + D-Fructose 1,6-bisphosphate (R13203, EC 2.7.1.56). Catalysed by 1-phosphofructokinase: QS257_20185.
D-Mannose <=> D-Mannose 6-phosphate. Protein N(pi)-phospho-L-histidine + D-Mannose <=> Protein histidine + D-Mannose 6-phosphate (R02630, EC 2.7.1.191). Catalysed by mannose PTS system EIIA component: QS257_06600.
Cytidine <=> Uridine. Cytidine + H2O <=> Uridine + Ammonia (R01878, EC 3.5.4.5). Catalysed by cytidine deaminase: QS257_08765.
Uracil <=> Cytosine. Cytosine + H2O <=> Uracil + Ammonia (R00974, EC 3.5.4.1). Catalysed by cytosine/creatinine deaminase: QS257_04835.
L-Serine <=> Dehydroalanine. L-Serine <=> Dehydroalanine + H2O (R00590, EC 4.3.1.17). Catalysed by L-serine dehydratase: sdaAB.
Heme O <=> Heme A. Heme O + H2O + 2 Acceptor <=> Heme A + 2 Reduced acceptor (R07412, EC 1.17.99.9). Catalysed by heme a synthase: QS257_14270.
UMP <=> Uracil. UMP + Diphosphate <=> Uracil + 5-Phospho-alpha-D-ribose 1-diphosphate (R00966, EC 2.4.2.9). Catalysed by pyrimidine operon attenuation protein / uracil phosphoribosyltransferase: pyrR (QS257_13885).
1-Phosphatidyl-D-myo-inositol <=> Inositol 1-phosphate. 1-Phosphatidyl-D-myo-inositol + H2O <=> Inositol 1-phosphate + 1,2-Diacyl-sn-glycerol (R03332, EC 3.1.4.3). Catalysed by phospholipase C: QS257_15990.
Links Menaquinol and Menaquinone. 2 Menaquinol + Oxygen + n H+ <=> 2 Menaquinone + 2 H2O + n H+ (R09492, EC 7.1.1.5). Catalysed by cytochrome aa3-600 menaquinol oxidase subunit II: QS257_20215; cytochrome aa3-600 menaquinol oxidase subunit III: qoxC (QS257_20255); cytochrome aa3-600 menaquinol oxidase subunit IV: qoxD (QS257_20200), qoxD (QS257_20225), qoxD (QS257_20250).
2-Polyprenyl-6-methoxy-1,4-benzoquinone <=> 2-Polyprenyl-3-methyl-6-methoxy-1,4-benzoquinone. 2-Polyprenyl-6-methoxy-1,4-benzoquinone + S-Adenosyl-L-methionine <=> 2-Polyprenyl-3-methyl-6-methoxy-1,4-benzoquinone + S-Adenosyl-L-homocysteine (R08774). Catalysed by demethylmenaquinone methyltransferase / 2-methoxy-6-polyprenyl-1,4-benzoquinol methylase: QS257_10705.
UDP-N-acetylmuramoyl-L-alanyl-gamma-D-glutamyl-meso-2,6-diaminopimelate <=> UDP-N-acetylmuramoyl-L-alanyl-D-glutamyl-6-carboxy-L-lysyl-D-alanyl-D-alanine. ATP + UDP-N-acetylmuramoyl-L-alanyl-gamma-D-glutamyl-meso-2,6-diaminopimelate + D-Alanyl-D-alanine <=> ADP + Orthophosphate + UDP-N-acetylmuramoyl-L-alanyl-D-glutamyl-6-carboxy-L-lysyl-D-alanyl-D-alanine (R04617, EC 6.3.2.10). Catalysed by UDP-N-acetylmuramoyl-tripeptide--D-alanyl-D-alanine ligase: murF (QS257_14010).
D-Glucuronolactone <=> D-Glucarate. D-Glucuronolactone + NAD+ + 2 H2O <=> D-Glucarate + NADH + H+ (R02957, EC 1.2.1.3). Catalysed by aldehyde dehydrogenase (NAD+): QS257_04110.
2,5-Dioxopentanoate <=> 2-Oxoglutarate. 2,5-Dioxopentanoate + NAD+ + H2O <=> 2-Oxoglutarate + NADH + H+ (R11768, EC 1.2.1.-). Catalysed by alpha-ketoglutaric semialdehyde dehydrogenase: QS257_21455.
O-Succinyl-L-homoserine <=> 2-Oxobutanoate. O-Succinyl-L-homoserine + H2O <=> 2-Oxobutanoate + Succinate + Ammonia (R00999, EC 2.5.1.48). Catalysed by cystathionine gamma-synthase: QS257_03375.
O-Succinyl-L-homoserine <=> L-Homocysteine. O-Succinyl-L-homoserine + Hydrogen sulfide <=> L-Homocysteine + Succinate (R01288, EC 2.5.1.48). Catalysed by cystathionine gamma-synthase: QS257_03375.
Indole-3-acetaldehyde <=> Indole-3-acetate. Indole-3-acetaldehyde + NAD+ + H2O <=> Indole-3-acetate + NADH + H+ (R02678, EC 1.2.1.3). Catalysed by aldehyde dehydrogenase (NAD+): QS257_04110.
(Indol-3-yl)acetamide <=> Indole-3-acetate. (Indol-3-yl)acetamide + H2O <=> Indole-3-acetate + Ammonia (R03096, EC 3.5.1.4). Catalysed by amidase: QS257_09925.
NAD+ <=> NADP+. NADPH + NAD+ + H+ <=> NADP+ + NADH + H+ (R13176, EC 7.1.1.1). Catalysed by proton-translocating NAD(P)+ transhydrogenase subunit beta: QS257_08960.
dGDP <=> dGMP. ATP + dGMP <=> ADP + dGDP (R02090, EC 2.7.4.8). Catalysed by guanylate kinase: gmk.
Links Enzyme N6-(lipoyl)lysine + 4-Methyl-2-oxopentanoate and [Dihydrolipoyllysine-residue (2-methylpropanoyl)transferase] S-(3-methylbutanoyl)dihydrolipoyllysine. 4-Methyl-2-oxopentanoate + Enzyme N6-(lipoyl)lysine <=> [Dihydrolipoyllysine-residue (2-methylpropanoyl)transferase] S-(3-methylbutanoyl)dihydrolipoyllysine + CO2 (R01702, EC 1.2.4.4). Catalysed by 2-oxoisovalerate dehydrogenase E1 component subunit beta: QS257_10055.
1,4-beta-D-Mannan <=> D-Mannose. 1,4-beta-D-Mannan + (n-1) H2O <=> n D-Mannose (R01332, EC 3.2.1.78). Catalysed by mannan endo-1,4-beta-mannosidase: QS257_18625.
4-Guanidinobutanamide <=> 4-Guanidinobutanoate. 4-Guanidinobutanamide + H2O <=> 4-Guanidinobutanoate + Ammonia (R03180, EC 3.5.1.4). Catalysed by amidase: QS257_09925.
7,8-Diaminononanoate <=> 8-Amino-7-(carboxyamino)nonanoate. 7,8-Diaminononanoate + CO2 <=> 8-Amino-7-(carboxyamino)nonanoate (R12933, EC 6.3.3.3). Catalysed by dethiobiotin synthetase: bioD.
3-Oxopimeloyl-CoA <=> Glutaryl-CoA. 3-Oxopimeloyl-CoA + CoA <=> Glutaryl-CoA + Acetyl-CoA (R05586, EC 2.3.1.16). Catalysed by acetyl-CoA acyltransferase: QS257_15945.
Biotin <=> Biotinyl-5'-AMP. ATP + Biotin <=> Diphosphate + Biotinyl-5'-AMP (R01074, EC 6.3.4.15). Catalysed by BirA family transcriptional regulator, biotin operon repressor / biotin---[acetyl-CoA-carboxylase] ligase: QS257_11020.
Biotinyl-5'-AMP <=> Holo-[carboxylase]. Biotinyl-5'-AMP + Apo-[carboxylase] <=> AMP + Holo-[carboxylase] (R05145, EC 6.3.4.15). Catalysed by BirA family transcriptional regulator, biotin operon repressor / biotin---[acetyl-CoA-carboxylase] ligase: QS257_11020.
S-Adenosyl-L-homocysteine <=> S-Inosyl-L-homocysteine. S-Adenosyl-L-homocysteine + H2O <=> S-Inosyl-L-homocysteine + Ammonia (R00193, EC 3.5.4.28). Catalysed by 5-methylthioadenosine/S-adenosylhomocysteine deaminase: QS257_12345.
Reduced FMN <=> FMN. Reduced FMN + NADP+ <=> FMN + NADPH + H+ (R05706, EC 1.5.1.38). Catalysed by FMN reductase: QS257_02720.
S-(Hydroxymethyl)glutathione <=> S-Formylglutathione. S-(Hydroxymethyl)glutathione + NAD+ <=> S-Formylglutathione + NADH + H+ (R06983, EC 1.1.1.284). Catalysed by S-(hydroxymethyl)glutathione dehydrogenase / alcohol dehydrogenase: QS257_10850.
Propanoate <=> Propanoyl-CoA. ATP + Propanoate + CoA <=> AMP + Diphosphate + Propanoyl-CoA (R00925, EC 6.2.1.1). Catalysed by acetyl-CoA synthetase: QS257_19960.
D-Tagatose 1,6-bisphosphate <=> D-Glyceraldehyde 3-phosphate. D-Tagatose 1,6-bisphosphate <=> Glycerone phosphate + D-Glyceraldehyde 3-phosphate (R01069, EC 4.1.2.40). Catalysed by tagatose 1,6-diphosphate aldolase: lacD (QS257_17040).
4-Aminobutyraldehyde <=> 4-Aminobutanoate. 4-Aminobutyraldehyde + NADP+ + H2O <=> 4-Aminobutanoate + NADPH + H+ (R01986, EC 1.2.1.3). Catalysed by aldehyde dehydrogenase (NAD+): QS257_04110.
4-Aminobutyraldehyde <=> 4-Aminobutanoate. 4-Aminobutyraldehyde + NAD+ + H2O <=> 4-Aminobutanoate + NADH + H+ (R02549, EC 1.2.1.3). Catalysed by aldehyde dehydrogenase (NAD+): QS257_04110.
Putrescine <=> 4-Aminobutyraldehyde. Putrescine + 2-Oxoglutarate <=> 4-Aminobutyraldehyde + L-Glutamate (R01155, EC 2.6.1.82). Catalysed by putrescine aminotransferase: QS257_20750.
N1-[(S)-3-amino-3-carboxypropyl]agmatine <=> N1-(3-Aminopropyl)agmatine. N1-[(S)-3-amino-3-carboxypropyl]agmatine <=> N1-(3-Aminopropyl)agmatine + CO2 (R13284, EC 4.1.1.127). Catalysed by carboxyaminopropylagmatine decarboxylase: nspC (QS257_21275).
3,4-Dihydroxymandelaldehyde <=> 3,4-Dihydroxyphenylethyleneglycol. 3,4-Dihydroxyphenylethyleneglycol + NAD+ <=> 3,4-Dihydroxymandelaldehyde + NADH + H+ (R04880, EC 1.1.1.1). Catalysed by S-(hydroxymethyl)glutathione dehydrogenase / alcohol dehydrogenase: QS257_10850.
Creatinine <=> N-Methylhydantoin. Creatinine + H2O <=> N-Methylhydantoin + Ammonia (R02922, EC 3.5.4.21). Catalysed by cytosine/creatinine deaminase: QS257_04835.
1,2-Diacyl-sn-glycerol <=> 3-D-Glucosyl-1,2-diacylglycerol. UDP-glucose + 1,2-Diacyl-sn-glycerol <=> UDP + 3-D-Glucosyl-1,2-diacylglycerol (R02689, EC 2.4.1.315). Catalysed by processive 1,2-diacylglycerol beta-glucosyltransferase: QS257_03450, QS257_10960.
3-D-Glucosyl-1,2-diacylglycerol <=> Diglucosyldiacylglycerol. 3-D-Glucosyl-1,2-diacylglycerol + UDP-glucose <=> Diglucosyldiacylglycerol + UDP (R04377, EC 2.4.1.315). Catalysed by processive 1,2-diacylglycerol beta-glucosyltransferase: QS257_03450, QS257_10960.
N-Acetyl-D-glucosamine 6-phosphate <=> D-Glucosamine 6-phosphate. N-Acetyl-D-glucosamine 6-phosphate + H2O <=> D-Glucosamine 6-phosphate + Acetate (R02059, EC 3.5.1.25). Catalysed by N-acetylglucosamine-6-phosphate deacetylase: nagA (QS257_12225).
ITP <=> IDP. ITP + H2O <=> IDP + Orthophosphate (R00719, EC 3.6.1.73). Catalysed by inosine/xanthosine triphosphatase: QS257_07160.
ITP <=> IDP. ATP + IDP <=> ADP + ITP (R00722, EC 2.7.4.6). Catalysed by nucleoside-diphosphate kinase: ndk.
Ethanol <=> Acetaldehyde. Ethanol + NADP+ <=> Acetaldehyde + NADPH + H+ (R00746, EC 1.1.1.2). Catalysed by alcohol dehydrogenase (NADP+): QS257_04045.
Ethanol <=> Acetaldehyde. Ethanol + NAD+ <=> Acetaldehyde + NADH + H+ (R00754, EC 1.1.1.1). Catalysed by S-(hydroxymethyl)glutathione dehydrogenase / alcohol dehydrogenase: QS257_10850.
D-Ribose <=> D-Ribose 5-phosphate. ATP + D-Ribose <=> ADP + D-Ribose 5-phosphate (R01051, EC 2.7.1.15). Catalysed by ribokinase: QS257_17365.
ADP-ribose <=> D-Ribose 5-phosphate. ADP-ribose + H2O <=> AMP + D-Ribose 5-phosphate (R01054, EC 3.6.1.13, 3.6.1.-). Catalysed by ADP-ribose diphosphatase: QS257_10360.
2-Oxosuccinamate <=> Oxaloacetate. 2-Oxosuccinamate + H2O <=> Oxaloacetate + Ammonia (R00348, EC 3.5.1.3). Catalysed by omega-amidase: QS257_05500.
Acyl-[acyl-carrier protein] <=> trans-2,3-Dehydroacyl-[acyl-carrier protein]. Acyl-[acyl-carrier protein] + NADP+ <=> trans-2,3-Dehydroacyl-[acyl-carrier protein] + NADPH + H+ (R01404, EC 1.3.1.10). Catalysed by enoyl-[acyl-carrier protein] reductase I: fabI.
5-Methylcytosine <=> Thymine. 5-Methylcytosine + H2O <=> Thymine + Ammonia (R01411, EC 3.5.4.1). Catalysed by cytosine/creatinine deaminase: QS257_04835.
Cob(I)alamin <=> Cobamide coenzyme. ATP + Cob(I)alamin <=> Triphosphate + Cobamide coenzyme (R01492, EC 2.5.1.17). Catalysed by cob(I)alamin adenosyltransferase: QS257_05715.
O-Acetyl-L-homoserine <=> L-Homocysteine. O-Acetyl-L-homoserine + Thiosulfate + Thioredoxin + H+ <=> L-Homocysteine + Sulfite + Thioredoxin disulfide + Acetate (R02026). Catalysed by cystathionine gamma-synthase: QS257_03375.
Imidazole-4-acetaldehyde <=> Imidazole-4-acetate. Imidazole-4-acetaldehyde + NAD+ + H2O <=> Imidazole-4-acetate + NADH + H+ (R04065, EC 1.2.1.3). Catalysed by aldehyde dehydrogenase (NAD+): QS257_04110.
(S)-Lactaldehyde <=> Methylglyoxal. (S)-Lactaldehyde + NADP+ <=> Methylglyoxal + NADPH + H+ (R02260, EC 1.1.1.283). Catalysed by methylglyoxal/glyoxal reductase: QS257_20105.
Nicotinamide D-ribonucleotide <=> NAD+. ATP + Nicotinamide D-ribonucleotide <=> Diphosphate + NAD+ (R00137, EC 2.7.7.18). Catalysed by nicotinate-nucleotide adenylyltransferase: QS257_08555.
Deoxycytidine <=> Deoxyuridine. Deoxycytidine + H2O <=> Deoxyuridine + Ammonia (R02485, EC 3.5.4.5). Catalysed by cytidine deaminase: QS257_08765.
2-Deoxy-D-ribose 5-phosphate <=> Deoxyribose. 2-Deoxy-D-ribose 5-phosphate + ADP <=> Deoxyribose + ATP (R02750, EC 2.7.1.15). Catalysed by ribokinase: QS257_17365.
3-Oxoacyl-[acyl-carrier protein] <=> (3R)-3-Hydroxyacyl-[acyl-carrier protein]. (3R)-3-Hydroxyacyl-[acyl-carrier protein] + NADP+ <=> 3-Oxoacyl-[acyl-carrier protein] + NADPH + H+ (R02767, EC 1.1.1.100). Catalysed by 3-oxoacyl-[acyl-carrier protein] reductase: QS257_13165, fabG.
UDP-N-acetylmuramoyl-L-alanyl-gamma-D-glutamyl-L-lysine <=> UDPMurNAc(oyl-L-Ala-D-gamma-Glu-L-Lys-D-Ala-D-Ala). ATP + UDP-N-acetylmuramoyl-L-alanyl-gamma-D-glutamyl-L-lysine + D-Alanyl-D-alanine <=> ADP + Orthophosphate + UDPMurNAc(oyl-L-Ala-D-gamma-Glu-L-Lys-D-Ala-D-Ala) (R04573, EC 6.3.2.10). Catalysed by UDP-N-acetylmuramoyl-tripeptide--D-alanyl-D-alanine ligase: murF.
Pantetheine <=> Pantetheine 4'-phosphate. ATP + Pantetheine <=> ADP + Pantetheine 4'-phosphate (R02971, EC 2.7.1.33). Catalysed by type I pantothenate kinase: coaA.
3-Mercaptolactate <=> Mercaptopyruvate. 3-Mercaptolactate + NAD+ <=> Mercaptopyruvate + NADH + H+ (R03104, EC 1.1.1.27). Catalysed by L-lactate dehydrogenase: QS257_04210.
O-Acetyl-L-homoserine <=> L-Cystathionine. O-Acetyl-L-homoserine + L-Cysteine <=> L-Cystathionine + Acetate (R03217, EC 2.5.1.48). Catalysed by cystathionine gamma-synthase: QS257_03375.
4-Trimethylammoniobutanal <=> 4-Trimethylammoniobutanoate. 4-Trimethylammoniobutanal + NAD+ + H2O <=> 4-Trimethylammoniobutanoate + NADH + H+ (R03283, EC 1.2.1.3). Catalysed by aldehyde dehydrogenase (NAD+): QS257_04110.
2',3'-Cyclic AMP <=> 3'-AMP. 2',3'-Cyclic AMP + H2O <=> 3'-AMP (R03537, EC 3.1.4.16). Catalysed by 2',3'-cyclic-nucleotide 2'-phosphodiesterase: QS257_13115.
2',3'-Cyclic UMP <=> 3'-UMP. 2',3'-Cyclic UMP + H2O <=> 3'-UMP (R03538, EC 3.1.4.16). Catalysed by 2',3'-cyclic-nucleotide 2'-phosphodiesterase: QS257_13115.
Carbamate <=> Carbamoyl phosphate. ATP + Carbamate <=> ADP + Carbamoyl phosphate (R01395, EC 6.3.5.5). Catalysed by carbamoyl-phosphate synthase small subunit: QS257_13870.
Glutaminyl-tRNA <=> L-Glutamyl-tRNA(Gln). Glutaminyl-tRNA + L-Glutamate + Orthophosphate + ADP <=> L-Glutamyl-tRNA(Gln) + L-Glutamine + ATP + H2O (R03905, EC 6.3.5.7). Catalysed by aspartyl-tRNA(Asn)/glutamyl-tRNA(Gln) amidotransferase subunit C: gatC (QS257_04285).
2',3'-Cyclic CMP <=> 3'-CMP. 2',3'-Cyclic CMP + H2O <=> 3'-CMP (R03929, EC 3.1.4.16). Catalysed by 2',3'-cyclic-nucleotide 2'-phosphodiesterase: QS257_13115.
O-1-Alk-1-enyl-2-acyl-sn-glycero-3-phosphoethanolamine <=> 1-Alkenyl-2-acylglycerol. O-1-Alk-1-enyl-2-acyl-sn-glycero-3-phosphoethanolamine + H2O <=> 1-Alkenyl-2-acylglycerol + Ethanolamine phosphate (R07381, EC 3.1.4.3). Catalysed by phospholipase C: QS257_15990.
5-Hydroxyindoleacetaldehyde <=> 5-Hydroxyindoleacetate. 5-Hydroxyindoleacetaldehyde + NAD+ + H2O <=> 5-Hydroxyindoleacetate + H+ + NADH (R04903, EC 1.2.1.3). Catalysed by aldehyde dehydrogenase (NAD+): QS257_04110.
L-Selenocysteine <=> L-Selenocystathionine. O-Phosphorylhomoserine + L-Selenocysteine <=> L-Selenocystathionine + Orthophosphate (R04944, EC 2.5.1.48). Catalysed by cystathionine gamma-synthase: QS257_03375.
L-Selenocysteine <=> L-Selenocystathionine. O-Succinyl-L-homoserine + L-Selenocysteine <=> L-Selenocystathionine + Succinate (R04946, EC 2.5.1.48). Catalysed by cystathionine gamma-synthase: QS257_03375.
2',3'-Cyclic GMP <=> Guanosine 3'-phosphate. 2',3'-Cyclic GMP + H2O <=> Guanosine 3'-phosphate (R05135, EC 3.1.4.16). Catalysed by 2',3'-cyclic-nucleotide 2'-phosphodiesterase: QS257_13115.
trans-3-Chloroacrylic acid <=> trans-3-Chloroallyl aldehyde. trans-3-Chloroallyl aldehyde + H2O <=> trans-3-Chloroacrylic acid + 2 H+ (R05237, EC 1.2.1.3). Catalysed by aldehyde dehydrogenase (NAD+): QS257_04110.
trans-3-Chloroallyl aldehyde <=> trans-3-Chloro-2-propene-1-ol. trans-3-Chloro-2-propene-1-ol + NAD+ <=> trans-3-Chloroallyl aldehyde + NADH + H+ (R05233, EC 1.1.1.1). Catalysed by S-(hydroxymethyl)glutathione dehydrogenase / alcohol dehydrogenase: QS257_10850.
cis-3-Chloroacrylic acid <=> cis-3-Chloroallyl aldehyde. cis-3-Chloroallyl aldehyde + H2O <=> cis-3-Chloroacrylic acid + 2 H+ (R05238, EC 1.2.1.3). Catalysed by aldehyde dehydrogenase (NAD+): QS257_04110.
cis-3-Chloroallyl aldehyde <=> cis-3-Chloro-2-propene-1-ol. cis-3-Chloro-2-propene-1-ol + NAD+ <=> cis-3-Chloroallyl aldehyde + NADH + H+ (R05234, EC 1.1.1.1). Catalysed by S-(hydroxymethyl)glutathione dehydrogenase / alcohol dehydrogenase: QS257_10850.
Chloroacetic acid <=> Chloroacetaldehyde. Chloroacetaldehyde + NAD+ + H2O <=> Chloroacetic acid + NADH + H+ (R05286, EC 1.2.1.3). Catalysed by aldehyde dehydrogenase (NAD+): QS257_04110.

[Other genes on the map]
atpB (QS257_19155): F-type H+-transporting ATPase subunit a [K02108]
atpF (QS257_19145): F-type H+-transporting ATPase subunit b [K02109]
atpA (QS257_19130): F0F1 ATP synthase subunit alpha [K02111; EC 7.1.2.2, 7.2.2.1]
atpD (QS257_19120): F0F1 ATP synthase subunit beta [K02112; EC 7.1.2.2, 7.2.2.1]
atpH (QS257_19140): F-type H+-transporting ATPase subunit delta [K02113]
QS257_11070: PBP1A family penicillin-binding protein [K05366; EC 2.4.99.28, 3.4.16.4]
QS257_00080: serine hydrolase [K07258; EC 3.4.16.4]
QS257_10510: D-alanyl-D-alanine carboxypeptidase family protein [K07258; EC 3.4.16.4]
QS257_01220: M15 family metallopeptidase [K07260; EC 3.4.17.14]

[Modules complete in this genome]
C10-C20 isoprenoid biosynthesis, bacteria (M00364)

[Related pathways]
Glycolysis / Gluconeogenesis; Citrate cycle (TCA cycle); Pentose phosphate pathway; Pentose and glucuronate interconversions; Fructose and mannose metabolism; Galactose metabolism; Ascorbate and aldarate metabolism; Fatty acid biosynthesis; Fatty acid degradation; Ubiquinone and other terpenoid-quinone biosynthesis; Oxidative phosphorylation; Purine metabolism; Pyrimidine metabolism; Alanine, aspartate and glutamate metabolism; Glycine, serine and threonine metabolism; Cysteine and methionine metabolism; Valine, leucine and isoleucine degradation; Valine, leucine and isoleucine biosynthesis; Lysine biosynthesis; Lysine degradation; Arginine and proline metabolism; Histidine metabolism; Phenylalanine metabolism; Benzoate degradation; Tryptophan metabolism; Phenylalanine, tyrosine and tryptophan biosynthesis; beta-Alanine metabolism; D-Amino acid metabolism; Starch and sucrose metabolism; Amino sugar and nucleotide sugar metabolism; Lipopolysaccharide biosynthesis; O-Antigen nucleotide sugar biosynthesis; Exopolysaccharide biosynthesis; Peptidoglycan biosynthesis; Teichoic acid biosynthesis; Glycerolipid metabolism; Inositol phosphate metabolism; Glycerophospholipid metabolism; alpha-Linolenic acid metabolism; Pyruvate metabolism; Chloroalkane and chloroalkene degradation; Naphthalene degradation; Aminobenzoate degradation; Glyoxylate and dicarboxylate metabolism; Propanoate metabolism; Styrene degradation; Butanoate metabolism; C5-Branched dibasic acid metabolism; One carbon pool by folate; Methane metabolism; Thiamine metabolism; Riboflavin metabolism; Nicotinate and nicotinamide metabolism; Pantothenate and CoA biosynthesis; Biotin metabolism; Lipoic acid metabolism; Folate biosynthesis; Porphyrin metabolism; Terpenoid backbone biosynthesis; Pinene, camphor and geraniol degradation; Nitrogen metabolism; Sulfur metabolism
